NAD metabolism in Enterococcus faecalis OG1X
Subsystem of AGORA2 Enterococcus faecalis OG1X, a genome-scale metabolic model of Enterococcus faecalis OG1X, version 2.01. It holds 14 reactions and 17 genes.

1. NAD Kinase, EC 2.7.1.23
   ATP + NAD+ -> ADP + H+ + NADP+  (cytosol)
   Genes: OG1X_RS06510
   Rhea 18632; KEGG R00104; MetaNetX MNXR101882

2. NAD kinase (dTTP), EC 2.7.1.23
   dTTP + NAD+ -> dTDP + H+ + NADP+  (cytosol)
   Genes: OG1X_RS06510
   MetaNetX MNXR94325

3. nicotinamide-nucleotide adenylyltransferase, EC 2.7.7.1, 2.7.7.18
   ATP + H+ + NMN -> NAD+ + Diphosphate  (cytosol)
   Genes: OG1X_RS09000
   Rhea 21363; KEGG R00137; MetaNetX MNXR95841

4. NMN phosphatase, EC 3.1.3.2
   ADP + H+ + NMN -> ATP + N-Ribosylnicotinamide  (cytosol)
   Genes: OG1X_RS04230
   MetaNetX MNXR4644

5. Purine-Nucleoside Phosphorylase, EC 2.4.2.-, 2.4.2.1
   phosphate + N-Ribosylnicotinamide <-> H+ + Nicotinamide + alpha-D-Ribose 1-phosphate  (cytosol)
   Genes: (OG1X_RS15530 or OG1X_RS15525) or OG1X_RS15525 or (WP_002356181.1 or WP_002414101.1)
   KEGG R02294; MetaNetX MNXR103048

6. nicotinamidase, EC 3.5.1.19
   H2O + Nicotinamide -> Nicotinate + Ammonium  (cytosol)
   Genes: OG1X_RS13120
   MetaNetX MNXR83458

7. NAPRTase, EC 2.4.2.11
   H+ + Nicotinate + 5-Phospho-alpha-D-ribose 1-diphosphate -> Nicotinate D-ribonucleotide + Diphosphate  (cytosol)
   Genes: WP_002356538.1 or OG1X_RS03615
   MetaNetX MNXR101910

8. Nicotinate-Nucleotide Adenylyltransferase, EC 2.7.7.1, 2.7.7.18
   ATP + H+ + Nicotinate D-ribonucleotide -> Deamino-NAD+ + Diphosphate  (cytosol)
   Genes: 1027372.3.1088_4.peg
   Rhea 22863; KEGG R03005; MetaNetX MNXR101978

9. NAD synthase (nh3), EC 6.3.1.5, 6.3.5.1
   ATP + Deamino-NAD+ + Ammonium -> AMP + H+ + NAD+ + Diphosphate  (cytosol)
   Genes: 1027372.3.11.peg
   Rhea 21191; KEGG R00189; MetaNetX MNXR101897

10. NAD Synthase (Glutamine-Hydrolysing), EC 6.3.5.1
   ATP + Deamino-NAD+ + L-glutamine + H2O -> AMP + L-glutamate + H+ + NAD+ + Diphosphate  (cytosol)
   Genes: WP_002357271.1
   Rhea 24387; KEGG R00257; MetaNetX MNXR97678

11. Nicotinate-nucleotide dimethylbenzimidazole phosphoribosyltransferase, EC 2.4.2.21
   5,6-Dimethylbenzimidazole + Nicotinate D-ribonucleotide -> N1-(5-Phospho-alpha-D-ribosyl)-5,6-dimethylbenzimidazole + H+ + Nicotinate  (cytosol)
   MetaNetX MNXR3837

12. nucleotide phosphatase, EC 2.4.2.1
   H+ + Nicotinate + alpha-D-Ribose 1-phosphate <-> Nicotinate D-ribonucleoside + phosphate  (cytosol)
   Genes: (OG1X_RS15530 or OG1X_RS15525) or (WP_002414101.1 or WP_002356181.1)
   MetaNetX MNXR3856

13. Nicotinate D-Ribonucleotide Phosphohydrolase, EC 3.1.3.-, 3.1.3.5
   H2O + Nicotinate D-ribonucleotide -> Nicotinate D-ribonucleoside + phosphate  (cytosol)
   Genes: WP_002410075.1 or OG1X_RS13840
   Rhea 30938; KEGG R03346; MetaNetX MNXR102027

14. NADH peroxidase
   Hydrogen peroxide + H+ + NADH -> 2 H2O + NAD+  (cytosol)
   Genes: (OG1X_RS13975 or WP_002357926.1) or (WP_002357926.1 or OG1X_RS13975)